modelPtHT (jdtibochab/sensitivityAnalysis): Triacylglycerol biosynthesis (part 6 of 12)
Organism: Phaeodactylum tricornutum CCAP 1055/1
1121 reactions and 6 genes.

474. Phospholipid: diacylglycerol acyltransferase (18:1(9Z)/16:0/16:1(9Z)) (PLDAGAT_OLE_PALM_HDE_PE_13_c)
   1,2-Diacyl-sn-glycerol (1-(9Z)-octadecenoyl,2-hexadecanoyl, 18:1(9Z)/16:0) + Phosphatidylethanolamine(18:1(9Z)/16:1(9Z)) → 1-Acyl-sn-glycero-3-phosphoethanolamine (n-C18:1) + Triacylglycerol (18:1(9Z)/16:0/16:1(9Z))  (cytosol)
   Genes: PHATRDRAFT_49702

475. Phospholipid: diacylglycerol acyltransferase (18:1(9Z)/16:0/16:1(9Z)) (PLDAGAT_OLE_PALM_HDE_PE_14_c)
   1,2-Diacyl-sn-glycerol (1-(9Z)-octadecenoyl,2-hexadecanoyl, 18:1(9Z)/16:0) + Phosphatidylethanolamine(20:5(5Z,8Z,11Z,14Z,17Z)/16:1(9Z)) → 1-20:5(5Z,8Z,11Z,14Z,17Z)-2-lysophosphatidylethanolamine + Triacylglycerol (18:1(9Z)/16:0/16:1(9Z))  (cytosol)
   Genes: PHATRDRAFT_49702

476. Phospholipid: diacylglycerol acyltransferase (18:1(9Z)/16:0/16:1(9Z)) (PLDAGAT_OLE_PALM_HDE_PE_15_c)
   1,2-Diacyl-sn-glycerol (1-(9Z)-octadecenoyl,2-hexadecanoyl, 18:1(9Z)/16:0) + Phosphatidylethanolamine(22:6(4Z,7Z,10Z,13Z,16Z,19Z)/16:1(9Z)) → 1-22:6(4Z,7Z,10Z,13Z,16Z,19Z)-2-lysophosphatidylethanolamine + Triacylglycerol (18:1(9Z)/16:0/16:1(9Z))  (cytosol)
   Genes: PHATRDRAFT_49702

477. Phospholipid: diacylglycerol acyltransferase (18:1(9Z)/16:0/16:1(9Z)) (PLDAGAT_OLE_PALM_HDE_PE_16_c)
   1,2-Diacyl-sn-glycerol (1-(9Z)-octadecenoyl,2-hexadecanoyl, 18:1(9Z)/16:0) + Phosphatidylethanolamine(18:2(9Z,12Z)/16:1(9Z)) → 1-18:2(9Z,12Z)-2-lysophosphatidylethanolamine + Triacylglycerol (18:1(9Z)/16:0/16:1(9Z))  (cytosol)
   Genes: PHATRDRAFT_49702

478. Phospholipid: diacylglycerol acyltransferase (16:1(9Z)/20:4(5Z,8Z,11Z,14Z)/16:0) (PLDAGAT_HDE_ARA_PALM_PC_1_c)
   Phosphatidylcholine(14:0/16:0) + 1,2-Diacyl-sn-glycerol(16:1(9Z)/20:4(5Z,8Z,11Z,14Z)) → 1-14:0-2-lysophosphatidylcholine + Triacylglycerol (16:1(9Z)/20:4(5Z,8Z,11Z,14Z)/16:0)  (cytosol)
   Genes: PHATRDRAFT_49702

479. Phospholipid: diacylglycerol acyltransferase (16:1(9Z)/20:4(5Z,8Z,11Z,14Z)/16:0) (PLDAGAT_HDE_ARA_PALM_PC_2_c)
   Phosphatidylcholine(16:0/16:0) + 1,2-Diacyl-sn-glycerol(16:1(9Z)/20:4(5Z,8Z,11Z,14Z)) → 1-16:0-2-lysophosphatidylcholine + Triacylglycerol (16:1(9Z)/20:4(5Z,8Z,11Z,14Z)/16:0)  (cytosol)
   Genes: PHATRDRAFT_49702

480. Phospholipid: diacylglycerol acyltransferase (16:1(9Z)/20:4(5Z,8Z,11Z,14Z)/16:0) (PLDAGAT_HDE_ARA_PALM_PC_3_c)
   Phosphatidylcholine(16:1(9Z)/16:0) + 1,2-Diacyl-sn-glycerol(16:1(9Z)/20:4(5Z,8Z,11Z,14Z)) → 1-16:1(9Z)-2-lysophosphatidylcholine + Triacylglycerol (16:1(9Z)/20:4(5Z,8Z,11Z,14Z)/16:0)  (cytosol)
   Genes: PHATRDRAFT_49702

481. Phospholipid: diacylglycerol acyltransferase (16:1(9Z)/20:4(5Z,8Z,11Z,14Z)/16:0) (PLDAGAT_HDE_ARA_PALM_PC_4_c)
   Phosphatidylcholine(18:0/16:0) + 1,2-Diacyl-sn-glycerol(16:1(9Z)/20:4(5Z,8Z,11Z,14Z)) → 1-18:0-2-lysophosphatidylcholine + Triacylglycerol (16:1(9Z)/20:4(5Z,8Z,11Z,14Z)/16:0)  (cytosol)
   Genes: PHATRDRAFT_49702

482. Phospholipid: diacylglycerol acyltransferase (16:1(9Z)/20:4(5Z,8Z,11Z,14Z)/16:0) (PLDAGAT_HDE_ARA_PALM_PC_5_c)
   Phosphatidylcholine(18:1(9Z)/16:0) + 1,2-Diacyl-sn-glycerol(16:1(9Z)/20:4(5Z,8Z,11Z,14Z)) → 1-18:1(9Z)-2-lysophosphatidylcholine + Triacylglycerol (16:1(9Z)/20:4(5Z,8Z,11Z,14Z)/16:0)  (cytosol)
   Genes: PHATRDRAFT_49702

483. Phospholipid: diacylglycerol acyltransferase (16:1(9Z)/20:4(5Z,8Z,11Z,14Z)/16:0) (PLDAGAT_HDE_ARA_PALM_PC_6_c)
   Phosphatidylcholine(20:5(5Z,8Z,11Z,14Z,17Z)/16:0) + 1,2-Diacyl-sn-glycerol(16:1(9Z)/20:4(5Z,8Z,11Z,14Z)) → 1-20:5(5Z,8Z,11Z,14Z,17Z)-2-lysophosphatidylcholine + Triacylglycerol (16:1(9Z)/20:4(5Z,8Z,11Z,14Z)/16:0)  (cytosol)
   Genes: PHATRDRAFT_49702

484. Phospholipid: diacylglycerol acyltransferase (16:1(9Z)/20:4(5Z,8Z,11Z,14Z)/16:0) (PLDAGAT_HDE_ARA_PALM_PC_7_c)
   Phosphatidylcholine(22:6(4Z,7Z,10Z,13Z,16Z,19Z)/16:0) + 1,2-Diacyl-sn-glycerol(16:1(9Z)/20:4(5Z,8Z,11Z,14Z)) → 1-22:6(4Z,7Z,10Z,13Z,16Z,19Z)-2-lysophosphatidylcholine + Triacylglycerol (16:1(9Z)/20:4(5Z,8Z,11Z,14Z)/16:0)  (cytosol)
   Genes: PHATRDRAFT_49702

485. Phospholipid: diacylglycerol acyltransferase (16:1(9Z)/20:4(5Z,8Z,11Z,14Z)/16:0) (PLDAGAT_HDE_ARA_PALM_PC_8_c)
   Phosphatidylcholine(18:2(9Z,12Z)/16:0) + 1,2-Diacyl-sn-glycerol(16:1(9Z)/20:4(5Z,8Z,11Z,14Z)) → 1-18:2(9Z,12Z)-2-lysophosphatidylcholine + Triacylglycerol (16:1(9Z)/20:4(5Z,8Z,11Z,14Z)/16:0)  (cytosol)
   Genes: PHATRDRAFT_49702

486. Phospholipid: diacylglycerol acyltransferase (16:1(9Z)/20:4(5Z,8Z,11Z,14Z)/16:0) (PLDAGAT_HDE_ARA_PALM_PE_9_c)
   1,2-Diacyl-sn-glycerol(16:1(9Z)/20:4(5Z,8Z,11Z,14Z)) + Phosphatidylethanolamine(14:0/16:0) → 1-Acyl-sn-glycero-3-phosphoethanolamine (n-C14:0) + Triacylglycerol (16:1(9Z)/20:4(5Z,8Z,11Z,14Z)/16:0)  (cytosol)
   Genes: PHATRDRAFT_49702

487. Phospholipid: diacylglycerol acyltransferase (16:1(9Z)/20:4(5Z,8Z,11Z,14Z)/16:0) (PLDAGAT_HDE_ARA_PALM_PE_10_c)
   1,2-Diacyl-sn-glycerol(16:1(9Z)/20:4(5Z,8Z,11Z,14Z)) + Phosphatidylethanolamine (dihexadecanoyl, n-C16:0) → 1-Acyl-sn-glycero-3-phosphoethanolamine (n-C16:0) + Triacylglycerol (16:1(9Z)/20:4(5Z,8Z,11Z,14Z)/16:0)  (cytosol)
   Genes: PHATRDRAFT_49702

488. Phospholipid: diacylglycerol acyltransferase (16:1(9Z)/20:4(5Z,8Z,11Z,14Z)/16:0) (PLDAGAT_HDE_ARA_PALM_PE_11_c)
   1,2-Diacyl-sn-glycerol(16:1(9Z)/20:4(5Z,8Z,11Z,14Z)) + Phosphatidylethanolamine(16:1(9Z)/16:0) → 1-Acyl-sn-glycero-3-phosphoethanolamine (n-C16:1) + Triacylglycerol (16:1(9Z)/20:4(5Z,8Z,11Z,14Z)/16:0)  (cytosol)
   Genes: PHATRDRAFT_49702

489. Phospholipid: diacylglycerol acyltransferase (16:1(9Z)/20:4(5Z,8Z,11Z,14Z)/16:0) (PLDAGAT_HDE_ARA_PALM_PE_12_c)
   1,2-Diacyl-sn-glycerol(16:1(9Z)/20:4(5Z,8Z,11Z,14Z)) + Phosphatidylethanolamine(18:0/16:0) → 1-Acyl-sn-glycero-3-phosphoethanolamine (n-C18:0) + Triacylglycerol (16:1(9Z)/20:4(5Z,8Z,11Z,14Z)/16:0)  (cytosol)
   Genes: PHATRDRAFT_49702

490. Phospholipid: diacylglycerol acyltransferase (16:1(9Z)/20:4(5Z,8Z,11Z,14Z)/16:0) (PLDAGAT_HDE_ARA_PALM_PE_13_c)
   1,2-Diacyl-sn-glycerol(16:1(9Z)/20:4(5Z,8Z,11Z,14Z)) + Phosphatidylethanolamine(18:1(9Z)/16:0) → 1-Acyl-sn-glycero-3-phosphoethanolamine (n-C18:1) + Triacylglycerol (16:1(9Z)/20:4(5Z,8Z,11Z,14Z)/16:0)  (cytosol)
   Genes: PHATRDRAFT_49702

491. Phospholipid: diacylglycerol acyltransferase (16:1(9Z)/20:4(5Z,8Z,11Z,14Z)/16:0) (PLDAGAT_HDE_ARA_PALM_PE_14_c)
   1,2-Diacyl-sn-glycerol(16:1(9Z)/20:4(5Z,8Z,11Z,14Z)) + Phosphatidylethanolamine(20:5(5Z,8Z,11Z,14Z,17Z)/16:0) → 1-20:5(5Z,8Z,11Z,14Z,17Z)-2-lysophosphatidylethanolamine + Triacylglycerol (16:1(9Z)/20:4(5Z,8Z,11Z,14Z)/16:0)  (cytosol)
   Genes: PHATRDRAFT_49702

492. Phospholipid: diacylglycerol acyltransferase (16:1(9Z)/20:4(5Z,8Z,11Z,14Z)/16:0) (PLDAGAT_HDE_ARA_PALM_PE_15_c)
   1,2-Diacyl-sn-glycerol(16:1(9Z)/20:4(5Z,8Z,11Z,14Z)) + Phosphatidylethanolamine(22:6(4Z,7Z,10Z,13Z,16Z,19Z)/16:0) → 1-22:6(4Z,7Z,10Z,13Z,16Z,19Z)-2-lysophosphatidylethanolamine + Triacylglycerol (16:1(9Z)/20:4(5Z,8Z,11Z,14Z)/16:0)  (cytosol)
   Genes: PHATRDRAFT_49702

493. Phospholipid: diacylglycerol acyltransferase (16:1(9Z)/20:4(5Z,8Z,11Z,14Z)/16:0) (PLDAGAT_HDE_ARA_PALM_PE_16_c)
   1,2-Diacyl-sn-glycerol(16:1(9Z)/20:4(5Z,8Z,11Z,14Z)) + Phosphatidylethanolamine(18:2(9Z,12Z)/16:0) → 1-18:2(9Z,12Z)-2-lysophosphatidylethanolamine + Triacylglycerol (16:1(9Z)/20:4(5Z,8Z,11Z,14Z)/16:0)  (cytosol)
   Genes: PHATRDRAFT_49702

494. Phospholipid: diacylglycerol acyltransferase (16:1(9Z)/14:0/16:0) (PLDAGAT_HDE_MYRS_PALM_PC_1_c)
   1,2-Diacyl-sn-glycerol(16:1(9Z)/14:0) + Phosphatidylcholine(14:0/16:0) → 1-14:0-2-lysophosphatidylcholine + Triacylglycerol (16:1(9Z)/14:0/16:0)  (cytosol)
   Genes: PHATRDRAFT_49702

495. Phospholipid: diacylglycerol acyltransferase (16:1(9Z)/14:0/16:0) (PLDAGAT_HDE_MYRS_PALM_PC_2_c)
   1,2-Diacyl-sn-glycerol(16:1(9Z)/14:0) + Phosphatidylcholine(16:0/16:0) → 1-16:0-2-lysophosphatidylcholine + Triacylglycerol (16:1(9Z)/14:0/16:0)  (cytosol)
   Genes: PHATRDRAFT_49702

496. Phospholipid: diacylglycerol acyltransferase (16:1(9Z)/14:0/16:0) (PLDAGAT_HDE_MYRS_PALM_PC_3_c)
   1,2-Diacyl-sn-glycerol(16:1(9Z)/14:0) + Phosphatidylcholine(16:1(9Z)/16:0) → 1-16:1(9Z)-2-lysophosphatidylcholine + Triacylglycerol (16:1(9Z)/14:0/16:0)  (cytosol)
   Genes: PHATRDRAFT_49702

497. Phospholipid: diacylglycerol acyltransferase (16:1(9Z)/14:0/16:0) (PLDAGAT_HDE_MYRS_PALM_PC_4_c)
   1,2-Diacyl-sn-glycerol(16:1(9Z)/14:0) + Phosphatidylcholine(18:0/16:0) → 1-18:0-2-lysophosphatidylcholine + Triacylglycerol (16:1(9Z)/14:0/16:0)  (cytosol)
   Genes: PHATRDRAFT_49702

498. Phospholipid: diacylglycerol acyltransferase (16:1(9Z)/14:0/16:0) (PLDAGAT_HDE_MYRS_PALM_PC_5_c)
   1,2-Diacyl-sn-glycerol(16:1(9Z)/14:0) + Phosphatidylcholine(18:1(9Z)/16:0) → 1-18:1(9Z)-2-lysophosphatidylcholine + Triacylglycerol (16:1(9Z)/14:0/16:0)  (cytosol)
   Genes: PHATRDRAFT_49702

499. Phospholipid: diacylglycerol acyltransferase (16:1(9Z)/14:0/16:0) (PLDAGAT_HDE_MYRS_PALM_PC_6_c)
   1,2-Diacyl-sn-glycerol(16:1(9Z)/14:0) + Phosphatidylcholine(20:5(5Z,8Z,11Z,14Z,17Z)/16:0) → 1-20:5(5Z,8Z,11Z,14Z,17Z)-2-lysophosphatidylcholine + Triacylglycerol (16:1(9Z)/14:0/16:0)  (cytosol)
   Genes: PHATRDRAFT_49702

500. Phospholipid: diacylglycerol acyltransferase (16:1(9Z)/14:0/16:0) (PLDAGAT_HDE_MYRS_PALM_PC_7_c)
   1,2-Diacyl-sn-glycerol(16:1(9Z)/14:0) + Phosphatidylcholine(22:6(4Z,7Z,10Z,13Z,16Z,19Z)/16:0) → 1-22:6(4Z,7Z,10Z,13Z,16Z,19Z)-2-lysophosphatidylcholine + Triacylglycerol (16:1(9Z)/14:0/16:0)  (cytosol)
   Genes: PHATRDRAFT_49702

501. Phospholipid: diacylglycerol acyltransferase (16:1(9Z)/14:0/16:0) (PLDAGAT_HDE_MYRS_PALM_PC_8_c)
   1,2-Diacyl-sn-glycerol(16:1(9Z)/14:0) + Phosphatidylcholine(18:2(9Z,12Z)/16:0) → 1-18:2(9Z,12Z)-2-lysophosphatidylcholine + Triacylglycerol (16:1(9Z)/14:0/16:0)  (cytosol)
   Genes: PHATRDRAFT_49702

502. Phospholipid: diacylglycerol acyltransferase (16:1(9Z)/14:0/16:0) (PLDAGAT_HDE_MYRS_PALM_PE_9_c)
   1,2-Diacyl-sn-glycerol(16:1(9Z)/14:0) + Phosphatidylethanolamine(14:0/16:0) → 1-Acyl-sn-glycero-3-phosphoethanolamine (n-C14:0) + Triacylglycerol (16:1(9Z)/14:0/16:0)  (cytosol)
   Genes: PHATRDRAFT_49702

503. Phospholipid: diacylglycerol acyltransferase (16:1(9Z)/14:0/16:0) (PLDAGAT_HDE_MYRS_PALM_PE_10_c)
   1,2-Diacyl-sn-glycerol(16:1(9Z)/14:0) + Phosphatidylethanolamine (dihexadecanoyl, n-C16:0) → 1-Acyl-sn-glycero-3-phosphoethanolamine (n-C16:0) + Triacylglycerol (16:1(9Z)/14:0/16:0)  (cytosol)
   Genes: PHATRDRAFT_49702

504. Phospholipid: diacylglycerol acyltransferase (16:1(9Z)/14:0/16:0) (PLDAGAT_HDE_MYRS_PALM_PE_11_c)
   1,2-Diacyl-sn-glycerol(16:1(9Z)/14:0) + Phosphatidylethanolamine(16:1(9Z)/16:0) → 1-Acyl-sn-glycero-3-phosphoethanolamine (n-C16:1) + Triacylglycerol (16:1(9Z)/14:0/16:0)  (cytosol)
   Genes: PHATRDRAFT_49702

505. Phospholipid: diacylglycerol acyltransferase (16:1(9Z)/14:0/16:0) (PLDAGAT_HDE_MYRS_PALM_PE_12_c)
   1,2-Diacyl-sn-glycerol(16:1(9Z)/14:0) + Phosphatidylethanolamine(18:0/16:0) → 1-Acyl-sn-glycero-3-phosphoethanolamine (n-C18:0) + Triacylglycerol (16:1(9Z)/14:0/16:0)  (cytosol)
   Genes: PHATRDRAFT_49702

506. Phospholipid: diacylglycerol acyltransferase (16:1(9Z)/14:0/16:0) (PLDAGAT_HDE_MYRS_PALM_PE_13_c)
   1,2-Diacyl-sn-glycerol(16:1(9Z)/14:0) + Phosphatidylethanolamine(18:1(9Z)/16:0) → 1-Acyl-sn-glycero-3-phosphoethanolamine (n-C18:1) + Triacylglycerol (16:1(9Z)/14:0/16:0)  (cytosol)
   Genes: PHATRDRAFT_49702

507. Phospholipid: diacylglycerol acyltransferase (16:1(9Z)/14:0/16:0) (PLDAGAT_HDE_MYRS_PALM_PE_14_c)
   1,2-Diacyl-sn-glycerol(16:1(9Z)/14:0) + Phosphatidylethanolamine(20:5(5Z,8Z,11Z,14Z,17Z)/16:0) → 1-20:5(5Z,8Z,11Z,14Z,17Z)-2-lysophosphatidylethanolamine + Triacylglycerol (16:1(9Z)/14:0/16:0)  (cytosol)
   Genes: PHATRDRAFT_49702

508. Phospholipid: diacylglycerol acyltransferase (16:1(9Z)/14:0/16:0) (PLDAGAT_HDE_MYRS_PALM_PE_15_c)
   1,2-Diacyl-sn-glycerol(16:1(9Z)/14:0) + Phosphatidylethanolamine(22:6(4Z,7Z,10Z,13Z,16Z,19Z)/16:0) → 1-22:6(4Z,7Z,10Z,13Z,16Z,19Z)-2-lysophosphatidylethanolamine + Triacylglycerol (16:1(9Z)/14:0/16:0)  (cytosol)
   Genes: PHATRDRAFT_49702

509. Phospholipid: diacylglycerol acyltransferase (16:1(9Z)/14:0/16:0) (PLDAGAT_HDE_MYRS_PALM_PE_16_c)
   1,2-Diacyl-sn-glycerol(16:1(9Z)/14:0) + Phosphatidylethanolamine(18:2(9Z,12Z)/16:0) → 1-18:2(9Z,12Z)-2-lysophosphatidylethanolamine + Triacylglycerol (16:1(9Z)/14:0/16:0)  (cytosol)
   Genes: PHATRDRAFT_49702

510. Phospholipid: diacylglycerol acyltransferase (16:0/16:0/16:0) (PLDAGAT_PALM_PALM_PALM_PC_1_c)
   1,2-Diacyl-sn-glycerol (dihexadecanoyl, n-C16:0) + Phosphatidylcholine(14:0/16:0) → 1-14:0-2-lysophosphatidylcholine + Triacylglycerol (16:0/16:0/16:0)  (cytosol)
   Genes: PHATRDRAFT_49702

511. Phospholipid: diacylglycerol acyltransferase (16:0/16:0/16:0) (PLDAGAT_PALM_PALM_PALM_PC_2_c)
   1,2-Diacyl-sn-glycerol (dihexadecanoyl, n-C16:0) + Phosphatidylcholine(16:0/16:0) → 1-16:0-2-lysophosphatidylcholine + Triacylglycerol (16:0/16:0/16:0)  (cytosol)
   Genes: PHATRDRAFT_49702

512. Phospholipid: diacylglycerol acyltransferase (16:0/16:0/16:0) (PLDAGAT_PALM_PALM_PALM_PC_3_c)
   1,2-Diacyl-sn-glycerol (dihexadecanoyl, n-C16:0) + Phosphatidylcholine(16:1(9Z)/16:0) → 1-16:1(9Z)-2-lysophosphatidylcholine + Triacylglycerol (16:0/16:0/16:0)  (cytosol)
   Genes: PHATRDRAFT_49702

513. Phospholipid: diacylglycerol acyltransferase (16:0/16:0/16:0) (PLDAGAT_PALM_PALM_PALM_PC_4_c)
   1,2-Diacyl-sn-glycerol (dihexadecanoyl, n-C16:0) + Phosphatidylcholine(18:0/16:0) → 1-18:0-2-lysophosphatidylcholine + Triacylglycerol (16:0/16:0/16:0)  (cytosol)
   Genes: PHATRDRAFT_49702

514. Phospholipid: diacylglycerol acyltransferase (16:0/16:0/16:0) (PLDAGAT_PALM_PALM_PALM_PC_5_c)
   1,2-Diacyl-sn-glycerol (dihexadecanoyl, n-C16:0) + Phosphatidylcholine(18:1(9Z)/16:0) → 1-18:1(9Z)-2-lysophosphatidylcholine + Triacylglycerol (16:0/16:0/16:0)  (cytosol)
   Genes: PHATRDRAFT_49702

515. Phospholipid: diacylglycerol acyltransferase (16:0/16:0/16:0) (PLDAGAT_PALM_PALM_PALM_PC_6_c)
   1,2-Diacyl-sn-glycerol (dihexadecanoyl, n-C16:0) + Phosphatidylcholine(20:5(5Z,8Z,11Z,14Z,17Z)/16:0) → 1-20:5(5Z,8Z,11Z,14Z,17Z)-2-lysophosphatidylcholine + Triacylglycerol (16:0/16:0/16:0)  (cytosol)
   Genes: PHATRDRAFT_49702

516. Phospholipid: diacylglycerol acyltransferase (16:0/16:0/16:0) (PLDAGAT_PALM_PALM_PALM_PC_7_c)
   1,2-Diacyl-sn-glycerol (dihexadecanoyl, n-C16:0) + Phosphatidylcholine(22:6(4Z,7Z,10Z,13Z,16Z,19Z)/16:0) → 1-22:6(4Z,7Z,10Z,13Z,16Z,19Z)-2-lysophosphatidylcholine + Triacylglycerol (16:0/16:0/16:0)  (cytosol)
   Genes: PHATRDRAFT_49702

517. Phospholipid: diacylglycerol acyltransferase (16:0/16:0/16:0) (PLDAGAT_PALM_PALM_PALM_PC_8_c)
   1,2-Diacyl-sn-glycerol (dihexadecanoyl, n-C16:0) + Phosphatidylcholine(18:2(9Z,12Z)/16:0) → 1-18:2(9Z,12Z)-2-lysophosphatidylcholine + Triacylglycerol (16:0/16:0/16:0)  (cytosol)
   Genes: PHATRDRAFT_49702

518. Phospholipid: diacylglycerol acyltransferase (16:0/16:0/16:0) (PLDAGAT_PALM_PALM_PALM_PE_9_c)
   1,2-Diacyl-sn-glycerol (dihexadecanoyl, n-C16:0) + Phosphatidylethanolamine(14:0/16:0) → 1-Acyl-sn-glycero-3-phosphoethanolamine (n-C14:0) + Triacylglycerol (16:0/16:0/16:0)  (cytosol)
   Genes: PHATRDRAFT_49702

519. Phospholipid: diacylglycerol acyltransferase (16:0/16:0/16:0) (PLDAGAT_PALM_PALM_PALM_PE_10_c)
   1,2-Diacyl-sn-glycerol (dihexadecanoyl, n-C16:0) + Phosphatidylethanolamine (dihexadecanoyl, n-C16:0) → 1-Acyl-sn-glycero-3-phosphoethanolamine (n-C16:0) + Triacylglycerol (16:0/16:0/16:0)  (cytosol)
   Genes: PHATRDRAFT_49702

520. Phospholipid: diacylglycerol acyltransferase (16:0/16:0/16:0) (PLDAGAT_PALM_PALM_PALM_PE_11_c)
   1,2-Diacyl-sn-glycerol (dihexadecanoyl, n-C16:0) + Phosphatidylethanolamine(16:1(9Z)/16:0) → 1-Acyl-sn-glycero-3-phosphoethanolamine (n-C16:1) + Triacylglycerol (16:0/16:0/16:0)  (cytosol)
   Genes: PHATRDRAFT_49702

521. Phospholipid: diacylglycerol acyltransferase (16:0/16:0/16:0) (PLDAGAT_PALM_PALM_PALM_PE_12_c)
   1,2-Diacyl-sn-glycerol (dihexadecanoyl, n-C16:0) + Phosphatidylethanolamine(18:0/16:0) → 1-Acyl-sn-glycero-3-phosphoethanolamine (n-C18:0) + Triacylglycerol (16:0/16:0/16:0)  (cytosol)
   Genes: PHATRDRAFT_49702

522. Phospholipid: diacylglycerol acyltransferase (16:0/16:0/16:0) (PLDAGAT_PALM_PALM_PALM_PE_13_c)
   1,2-Diacyl-sn-glycerol (dihexadecanoyl, n-C16:0) + Phosphatidylethanolamine(18:1(9Z)/16:0) → 1-Acyl-sn-glycero-3-phosphoethanolamine (n-C18:1) + Triacylglycerol (16:0/16:0/16:0)  (cytosol)
   Genes: PHATRDRAFT_49702

523. Phospholipid: diacylglycerol acyltransferase (16:0/16:0/16:0) (PLDAGAT_PALM_PALM_PALM_PE_14_c)
   1,2-Diacyl-sn-glycerol (dihexadecanoyl, n-C16:0) + Phosphatidylethanolamine(20:5(5Z,8Z,11Z,14Z,17Z)/16:0) → 1-20:5(5Z,8Z,11Z,14Z,17Z)-2-lysophosphatidylethanolamine + Triacylglycerol (16:0/16:0/16:0)  (cytosol)
   Genes: PHATRDRAFT_49702

524. Phospholipid: diacylglycerol acyltransferase (16:0/16:0/16:0) (PLDAGAT_PALM_PALM_PALM_PE_15_c)
   1,2-Diacyl-sn-glycerol (dihexadecanoyl, n-C16:0) + Phosphatidylethanolamine(22:6(4Z,7Z,10Z,13Z,16Z,19Z)/16:0) → 1-22:6(4Z,7Z,10Z,13Z,16Z,19Z)-2-lysophosphatidylethanolamine + Triacylglycerol (16:0/16:0/16:0)  (cytosol)
   Genes: PHATRDRAFT_49702

525. Phospholipid: diacylglycerol acyltransferase (16:0/16:0/16:0) (PLDAGAT_PALM_PALM_PALM_PE_16_c)
   1,2-Diacyl-sn-glycerol (dihexadecanoyl, n-C16:0) + Phosphatidylethanolamine(18:2(9Z,12Z)/16:0) → 1-18:2(9Z,12Z)-2-lysophosphatidylethanolamine + Triacylglycerol (16:0/16:0/16:0)  (cytosol)
   Genes: PHATRDRAFT_49702

526. Phospholipid: diacylglycerol acyltransferase (16:0/20:5(5Z,8Z,11Z,14Z,17Z)/20:4(5Z,8Z,11Z,14Z)) (PLDAGAT_PALM_EPA_ARA_PC_1_c)
   1,2-Diacyl-sn-glycerol(16:0/20:5(5Z,8Z,11Z,14Z,17Z)) + Phosphatidylcholine(14:0/20:4(5Z,8Z,11Z,14Z)) → 1-14:0-2-lysophosphatidylcholine + Triacylglycerol (16:0/20:5(5Z,8Z,11Z,14Z,17Z)/20:4(5Z,8Z,11Z,14Z))  (cytosol)
   Genes: PHATRDRAFT_49702

527. Phospholipid: diacylglycerol acyltransferase (16:0/20:5(5Z,8Z,11Z,14Z,17Z)/20:4(5Z,8Z,11Z,14Z)) (PLDAGAT_PALM_EPA_ARA_PC_2_c)
   1,2-Diacyl-sn-glycerol(16:0/20:5(5Z,8Z,11Z,14Z,17Z)) + Phosphatidylcholine(16:0/20:4(5Z,8Z,11Z,14Z)) → 1-16:0-2-lysophosphatidylcholine + Triacylglycerol (16:0/20:5(5Z,8Z,11Z,14Z,17Z)/20:4(5Z,8Z,11Z,14Z))  (cytosol)
   Genes: PHATRDRAFT_49702

528. Phospholipid: diacylglycerol acyltransferase (16:0/20:5(5Z,8Z,11Z,14Z,17Z)/20:4(5Z,8Z,11Z,14Z)) (PLDAGAT_PALM_EPA_ARA_PC_3_c)
   1,2-Diacyl-sn-glycerol(16:0/20:5(5Z,8Z,11Z,14Z,17Z)) + Phosphatidylcholine(16:1(9Z)/20:4(5Z,8Z,11Z,14Z)) → 1-16:1(9Z)-2-lysophosphatidylcholine + Triacylglycerol (16:0/20:5(5Z,8Z,11Z,14Z,17Z)/20:4(5Z,8Z,11Z,14Z))  (cytosol)
   Genes: PHATRDRAFT_49702

529. Phospholipid: diacylglycerol acyltransferase (16:0/20:5(5Z,8Z,11Z,14Z,17Z)/20:4(5Z,8Z,11Z,14Z)) (PLDAGAT_PALM_EPA_ARA_PC_4_c)
   1,2-Diacyl-sn-glycerol(16:0/20:5(5Z,8Z,11Z,14Z,17Z)) + Phosphatidylcholine(18:0/20:4(5Z,8Z,11Z,14Z)) → 1-18:0-2-lysophosphatidylcholine + Triacylglycerol (16:0/20:5(5Z,8Z,11Z,14Z,17Z)/20:4(5Z,8Z,11Z,14Z))  (cytosol)
   Genes: PHATRDRAFT_49702

530. Phospholipid: diacylglycerol acyltransferase (16:0/20:5(5Z,8Z,11Z,14Z,17Z)/20:4(5Z,8Z,11Z,14Z)) (PLDAGAT_PALM_EPA_ARA_PC_5_c)
   1,2-Diacyl-sn-glycerol(16:0/20:5(5Z,8Z,11Z,14Z,17Z)) + Phosphatidylcholine(18:2(9Z,12Z)/20:4(5Z,8Z,11Z,14Z)) → 1-18:2(9Z,12Z)-2-lysophosphatidylcholine + Triacylglycerol (16:0/20:5(5Z,8Z,11Z,14Z,17Z)/20:4(5Z,8Z,11Z,14Z))  (cytosol)
   Genes: PHATRDRAFT_49702

531. Phospholipid: diacylglycerol acyltransferase (16:0/20:5(5Z,8Z,11Z,14Z,17Z)/20:4(5Z,8Z,11Z,14Z)) (PLDAGAT_PALM_EPA_ARA_PC_6_c)
   1,2-Diacyl-sn-glycerol(16:0/20:5(5Z,8Z,11Z,14Z,17Z)) + Phosphatidylcholine(18:1(9Z)/20:4(5Z,8Z,11Z,14Z)) → 1-18:1(9Z)-2-lysophosphatidylcholine + Triacylglycerol (16:0/20:5(5Z,8Z,11Z,14Z,17Z)/20:4(5Z,8Z,11Z,14Z))  (cytosol)
   Genes: PHATRDRAFT_49702

532. Phospholipid: diacylglycerol acyltransferase (16:0/20:5(5Z,8Z,11Z,14Z,17Z)/20:4(5Z,8Z,11Z,14Z)) (PLDAGAT_PALM_EPA_ARA_PC_7_c)
   1,2-Diacyl-sn-glycerol(16:0/20:5(5Z,8Z,11Z,14Z,17Z)) + Phosphatidylcholine(20:5(5Z,8Z,11Z,14Z,17Z)/20:4(5Z,8Z,11Z,14Z)) → 1-20:5(5Z,8Z,11Z,14Z,17Z)-2-lysophosphatidylcholine + Triacylglycerol (16:0/20:5(5Z,8Z,11Z,14Z,17Z)/20:4(5Z,8Z,11Z,14Z))  (cytosol)
   Genes: PHATRDRAFT_49702

533. Phospholipid: diacylglycerol acyltransferase (16:0/20:5(5Z,8Z,11Z,14Z,17Z)/20:4(5Z,8Z,11Z,14Z)) (PLDAGAT_PALM_EPA_ARA_PC_8_c)
   1,2-Diacyl-sn-glycerol(16:0/20:5(5Z,8Z,11Z,14Z,17Z)) + Phosphatidylcholine(22:6(4Z,7Z,10Z,13Z,16Z,19Z)/20:4(5Z,8Z,11Z,14Z)) → 1-22:6(4Z,7Z,10Z,13Z,16Z,19Z)-2-lysophosphatidylcholine + Triacylglycerol (16:0/20:5(5Z,8Z,11Z,14Z,17Z)/20:4(5Z,8Z,11Z,14Z))  (cytosol)
   Genes: PHATRDRAFT_49702

534. Phospholipid: diacylglycerol acyltransferase (16:0/20:5(5Z,8Z,11Z,14Z,17Z)/20:4(5Z,8Z,11Z,14Z)) (PLDAGAT_PALM_EPA_ARA_PE_9_c)
   1,2-Diacyl-sn-glycerol(16:0/20:5(5Z,8Z,11Z,14Z,17Z)) + Phosphatidylethanolamine(14:0/20:4(5Z,8Z,11Z,14Z)) → 1-Acyl-sn-glycero-3-phosphoethanolamine (n-C14:0) + Triacylglycerol (16:0/20:5(5Z,8Z,11Z,14Z,17Z)/20:4(5Z,8Z,11Z,14Z))  (cytosol)
   Genes: PHATRDRAFT_49702

535. Phospholipid: diacylglycerol acyltransferase (16:0/20:5(5Z,8Z,11Z,14Z,17Z)/20:4(5Z,8Z,11Z,14Z)) (PLDAGAT_PALM_EPA_ARA_PE_10_c)
   1,2-Diacyl-sn-glycerol(16:0/20:5(5Z,8Z,11Z,14Z,17Z)) + Phosphatidylethanolamine(16:0/20:4(5Z,8Z,11Z,14Z)) → 1-Acyl-sn-glycero-3-phosphoethanolamine (n-C16:0) + Triacylglycerol (16:0/20:5(5Z,8Z,11Z,14Z,17Z)/20:4(5Z,8Z,11Z,14Z))  (cytosol)
   Genes: PHATRDRAFT_49702

536. Phospholipid: diacylglycerol acyltransferase (16:0/20:5(5Z,8Z,11Z,14Z,17Z)/20:4(5Z,8Z,11Z,14Z)) (PLDAGAT_PALM_EPA_ARA_PE_11_c)
   1,2-Diacyl-sn-glycerol(16:0/20:5(5Z,8Z,11Z,14Z,17Z)) + Phosphatidylethanolamine(16:1(9Z)/20:4(5Z,8Z,11Z,14Z)) → 1-Acyl-sn-glycero-3-phosphoethanolamine (n-C16:1) + Triacylglycerol (16:0/20:5(5Z,8Z,11Z,14Z,17Z)/20:4(5Z,8Z,11Z,14Z))  (cytosol)
   Genes: PHATRDRAFT_49702

537. Phospholipid: diacylglycerol acyltransferase (16:0/20:5(5Z,8Z,11Z,14Z,17Z)/20:4(5Z,8Z,11Z,14Z)) (PLDAGAT_PALM_EPA_ARA_PE_12_c)
   1,2-Diacyl-sn-glycerol(16:0/20:5(5Z,8Z,11Z,14Z,17Z)) + Phosphatidylethanolamine(18:0/20:4(5Z,8Z,11Z,14Z)) → 1-Acyl-sn-glycero-3-phosphoethanolamine (n-C18:0) + Triacylglycerol (16:0/20:5(5Z,8Z,11Z,14Z,17Z)/20:4(5Z,8Z,11Z,14Z))  (cytosol)
   Genes: PHATRDRAFT_49702

538. Phospholipid: diacylglycerol acyltransferase (16:0/20:5(5Z,8Z,11Z,14Z,17Z)/20:4(5Z,8Z,11Z,14Z)) (PLDAGAT_PALM_EPA_ARA_PE_13_c)
   1,2-Diacyl-sn-glycerol(16:0/20:5(5Z,8Z,11Z,14Z,17Z)) + Phosphatidylethanolamine(18:2(9Z,12Z)/20:4(5Z,8Z,11Z,14Z)) → 1-18:2(9Z,12Z)-2-lysophosphatidylethanolamine + Triacylglycerol (16:0/20:5(5Z,8Z,11Z,14Z,17Z)/20:4(5Z,8Z,11Z,14Z))  (cytosol)
   Genes: PHATRDRAFT_49702

539. Phospholipid: diacylglycerol acyltransferase (16:0/20:5(5Z,8Z,11Z,14Z,17Z)/20:4(5Z,8Z,11Z,14Z)) (PLDAGAT_PALM_EPA_ARA_PE_14_c)
   1,2-Diacyl-sn-glycerol(16:0/20:5(5Z,8Z,11Z,14Z,17Z)) + Phosphatidylethanolamine(18:1(9Z)/20:4(5Z,8Z,11Z,14Z)) → 1-Acyl-sn-glycero-3-phosphoethanolamine (n-C18:1) + Triacylglycerol (16:0/20:5(5Z,8Z,11Z,14Z,17Z)/20:4(5Z,8Z,11Z,14Z))  (cytosol)
   Genes: PHATRDRAFT_49702

540. Phospholipid: diacylglycerol acyltransferase (16:0/20:5(5Z,8Z,11Z,14Z,17Z)/20:4(5Z,8Z,11Z,14Z)) (PLDAGAT_PALM_EPA_ARA_PE_15_c)
   1,2-Diacyl-sn-glycerol(16:0/20:5(5Z,8Z,11Z,14Z,17Z)) + Phosphatidylethanolamine(20:5(5Z,8Z,11Z,14Z,17Z)/20:4(5Z,8Z,11Z,14Z)) → 1-20:5(5Z,8Z,11Z,14Z,17Z)-2-lysophosphatidylethanolamine + Triacylglycerol (16:0/20:5(5Z,8Z,11Z,14Z,17Z)/20:4(5Z,8Z,11Z,14Z))  (cytosol)
   Genes: PHATRDRAFT_49702

541. Phospholipid: diacylglycerol acyltransferase (16:0/20:5(5Z,8Z,11Z,14Z,17Z)/20:4(5Z,8Z,11Z,14Z)) (PLDAGAT_PALM_EPA_ARA_PE_16_c)
   1,2-Diacyl-sn-glycerol(16:0/20:5(5Z,8Z,11Z,14Z,17Z)) + Phosphatidylethanolamine(22:6(4Z,7Z,10Z,13Z,16Z,19Z)/20:4(5Z,8Z,11Z,14Z)) → 1-22:6(4Z,7Z,10Z,13Z,16Z,19Z)-2-lysophosphatidylethanolamine + Triacylglycerol (16:0/20:5(5Z,8Z,11Z,14Z,17Z)/20:4(5Z,8Z,11Z,14Z))  (cytosol)
   Genes: PHATRDRAFT_49702

542. Phospholipid: diacylglycerol acyltransferase (16:0/20:5(5Z,8Z,11Z,14Z,17Z)/18:3(6Z,9Z,12Z)) (PLDAGAT_PALM_EPA_GLNA_PC_1_c)
   1,2-Diacyl-sn-glycerol(16:0/20:5(5Z,8Z,11Z,14Z,17Z)) + Phosphatidylcholine(14:0/18:3(6Z,9Z,12Z)) → 1-14:0-2-lysophosphatidylcholine + Triacylglycerol (16:0/20:5(5Z,8Z,11Z,14Z,17Z)/18:3(6Z,9Z,12Z))  (cytosol)
   Genes: PHATRDRAFT_49702

543. Phospholipid: diacylglycerol acyltransferase (16:0/20:5(5Z,8Z,11Z,14Z,17Z)/18:3(6Z,9Z,12Z)) (PLDAGAT_PALM_EPA_GLNA_PC_2_c)
   1,2-Diacyl-sn-glycerol(16:0/20:5(5Z,8Z,11Z,14Z,17Z)) + Phosphatidylcholine(16:0/18:3(6Z,9Z,12Z)) → 1-16:0-2-lysophosphatidylcholine + Triacylglycerol (16:0/20:5(5Z,8Z,11Z,14Z,17Z)/18:3(6Z,9Z,12Z))  (cytosol)
   Genes: PHATRDRAFT_49702

544. Phospholipid: diacylglycerol acyltransferase (16:0/20:5(5Z,8Z,11Z,14Z,17Z)/18:3(6Z,9Z,12Z)) (PLDAGAT_PALM_EPA_GLNA_PC_3_c)
   1,2-Diacyl-sn-glycerol(16:0/20:5(5Z,8Z,11Z,14Z,17Z)) + Phosphatidylcholine(16:1(9Z)/18:3(6Z,9Z,12Z)) → 1-16:1(9Z)-2-lysophosphatidylcholine + Triacylglycerol (16:0/20:5(5Z,8Z,11Z,14Z,17Z)/18:3(6Z,9Z,12Z))  (cytosol)
   Genes: PHATRDRAFT_49702

545. Phospholipid: diacylglycerol acyltransferase (16:0/20:5(5Z,8Z,11Z,14Z,17Z)/18:3(6Z,9Z,12Z)) (PLDAGAT_PALM_EPA_GLNA_PC_4_c)
   1,2-Diacyl-sn-glycerol(16:0/20:5(5Z,8Z,11Z,14Z,17Z)) + Phosphatidylcholine(18:0/18:3(6Z,9Z,12Z)) → 1-18:0-2-lysophosphatidylcholine + Triacylglycerol (16:0/20:5(5Z,8Z,11Z,14Z,17Z)/18:3(6Z,9Z,12Z))  (cytosol)
   Genes: PHATRDRAFT_49702

546. Phospholipid: diacylglycerol acyltransferase (16:0/20:5(5Z,8Z,11Z,14Z,17Z)/18:3(6Z,9Z,12Z)) (PLDAGAT_PALM_EPA_GLNA_PC_5_c)
   1,2-Diacyl-sn-glycerol(16:0/20:5(5Z,8Z,11Z,14Z,17Z)) + Phosphatidylcholine(18:2(9Z,12Z)/18:3(6Z,9Z,12Z)) → 1-18:2(9Z,12Z)-2-lysophosphatidylcholine + Triacylglycerol (16:0/20:5(5Z,8Z,11Z,14Z,17Z)/18:3(6Z,9Z,12Z))  (cytosol)
   Genes: PHATRDRAFT_49702

547. Phospholipid: diacylglycerol acyltransferase (16:0/20:5(5Z,8Z,11Z,14Z,17Z)/18:3(6Z,9Z,12Z)) (PLDAGAT_PALM_EPA_GLNA_PC_6_c)
   1,2-Diacyl-sn-glycerol(16:0/20:5(5Z,8Z,11Z,14Z,17Z)) + Phosphatidylcholine(18:1(9Z)/18:3(6Z,9Z,12Z)) → 1-18:1(9Z)-2-lysophosphatidylcholine + Triacylglycerol (16:0/20:5(5Z,8Z,11Z,14Z,17Z)/18:3(6Z,9Z,12Z))  (cytosol)
   Genes: PHATRDRAFT_49702

548. Phospholipid: diacylglycerol acyltransferase (16:0/20:5(5Z,8Z,11Z,14Z,17Z)/18:3(6Z,9Z,12Z)) (PLDAGAT_PALM_EPA_GLNA_PC_7_c)
   1,2-Diacyl-sn-glycerol(16:0/20:5(5Z,8Z,11Z,14Z,17Z)) + Phosphatidylcholine(20:5(5Z,8Z,11Z,14Z,17Z)/18:3(6Z,9Z,12Z)) → 1-20:5(5Z,8Z,11Z,14Z,17Z)-2-lysophosphatidylcholine + Triacylglycerol (16:0/20:5(5Z,8Z,11Z,14Z,17Z)/18:3(6Z,9Z,12Z))  (cytosol)
   Genes: PHATRDRAFT_49702

549. Phospholipid: diacylglycerol acyltransferase (16:0/20:5(5Z,8Z,11Z,14Z,17Z)/18:3(6Z,9Z,12Z)) (PLDAGAT_PALM_EPA_GLNA_PC_8_c)
   1,2-Diacyl-sn-glycerol(16:0/20:5(5Z,8Z,11Z,14Z,17Z)) + Phosphatidylcholine(22:6(4Z,7Z,10Z,13Z,16Z,19Z)/18:3(6Z,9Z,12Z)) → 1-22:6(4Z,7Z,10Z,13Z,16Z,19Z)-2-lysophosphatidylcholine + Triacylglycerol (16:0/20:5(5Z,8Z,11Z,14Z,17Z)/18:3(6Z,9Z,12Z))  (cytosol)
   Genes: PHATRDRAFT_49702

550. Phospholipid: diacylglycerol acyltransferase (16:0/20:5(5Z,8Z,11Z,14Z,17Z)/18:3(6Z,9Z,12Z)) (PLDAGAT_PALM_EPA_GLNA_PE_9_c)
   1,2-Diacyl-sn-glycerol(16:0/20:5(5Z,8Z,11Z,14Z,17Z)) + Phosphatidylethanolamine(14:0/18:3(6Z,9Z,12Z)) → 1-Acyl-sn-glycero-3-phosphoethanolamine (n-C14:0) + Triacylglycerol (16:0/20:5(5Z,8Z,11Z,14Z,17Z)/18:3(6Z,9Z,12Z))  (cytosol)
   Genes: PHATRDRAFT_49702

551. Phospholipid: diacylglycerol acyltransferase (16:0/20:5(5Z,8Z,11Z,14Z,17Z)/18:3(6Z,9Z,12Z)) (PLDAGAT_PALM_EPA_GLNA_PE_10_c)
   1,2-Diacyl-sn-glycerol(16:0/20:5(5Z,8Z,11Z,14Z,17Z)) + Phosphatidylethanolamine(16:0/18:3(6Z,9Z,12Z)) → 1-Acyl-sn-glycero-3-phosphoethanolamine (n-C16:0) + Triacylglycerol (16:0/20:5(5Z,8Z,11Z,14Z,17Z)/18:3(6Z,9Z,12Z))  (cytosol)
   Genes: PHATRDRAFT_49702

552. Phospholipid: diacylglycerol acyltransferase (16:0/20:5(5Z,8Z,11Z,14Z,17Z)/18:3(6Z,9Z,12Z)) (PLDAGAT_PALM_EPA_GLNA_PE_11_c)
   1,2-Diacyl-sn-glycerol(16:0/20:5(5Z,8Z,11Z,14Z,17Z)) + Phosphatidylethanolamine(16:1(9Z)/18:3(6Z,9Z,12Z)) → 1-Acyl-sn-glycero-3-phosphoethanolamine (n-C16:1) + Triacylglycerol (16:0/20:5(5Z,8Z,11Z,14Z,17Z)/18:3(6Z,9Z,12Z))  (cytosol)
   Genes: PHATRDRAFT_49702

553. Phospholipid: diacylglycerol acyltransferase (16:0/20:5(5Z,8Z,11Z,14Z,17Z)/18:3(6Z,9Z,12Z)) (PLDAGAT_PALM_EPA_GLNA_PE_12_c)
   1,2-Diacyl-sn-glycerol(16:0/20:5(5Z,8Z,11Z,14Z,17Z)) + Phosphatidylethanolamine(18:0/18:3(6Z,9Z,12Z)) → 1-Acyl-sn-glycero-3-phosphoethanolamine (n-C18:0) + Triacylglycerol (16:0/20:5(5Z,8Z,11Z,14Z,17Z)/18:3(6Z,9Z,12Z))  (cytosol)
   Genes: PHATRDRAFT_49702

554. Phospholipid: diacylglycerol acyltransferase (16:0/20:5(5Z,8Z,11Z,14Z,17Z)/18:3(6Z,9Z,12Z)) (PLDAGAT_PALM_EPA_GLNA_PE_13_c)
   1,2-Diacyl-sn-glycerol(16:0/20:5(5Z,8Z,11Z,14Z,17Z)) + Phosphatidylethanolamine(18:2(9Z,12Z)/18:3(6Z,9Z,12Z)) → 1-18:2(9Z,12Z)-2-lysophosphatidylethanolamine + Triacylglycerol (16:0/20:5(5Z,8Z,11Z,14Z,17Z)/18:3(6Z,9Z,12Z))  (cytosol)
   Genes: PHATRDRAFT_49702

555. Phospholipid: diacylglycerol acyltransferase (16:0/20:5(5Z,8Z,11Z,14Z,17Z)/18:3(6Z,9Z,12Z)) (PLDAGAT_PALM_EPA_GLNA_PE_14_c)
   1,2-Diacyl-sn-glycerol(16:0/20:5(5Z,8Z,11Z,14Z,17Z)) + Phosphatidylethanolamine(18:1(9Z)/18:3(6Z,9Z,12Z)) → 1-Acyl-sn-glycero-3-phosphoethanolamine (n-C18:1) + Triacylglycerol (16:0/20:5(5Z,8Z,11Z,14Z,17Z)/18:3(6Z,9Z,12Z))  (cytosol)
   Genes: PHATRDRAFT_49702

556. Phospholipid: diacylglycerol acyltransferase (16:0/20:5(5Z,8Z,11Z,14Z,17Z)/18:3(6Z,9Z,12Z)) (PLDAGAT_PALM_EPA_GLNA_PE_15_c)
   1,2-Diacyl-sn-glycerol(16:0/20:5(5Z,8Z,11Z,14Z,17Z)) + Phosphatidylethanolamine(20:5(5Z,8Z,11Z,14Z,17Z)/18:3(6Z,9Z,12Z)) → 1-20:5(5Z,8Z,11Z,14Z,17Z)-2-lysophosphatidylethanolamine + Triacylglycerol (16:0/20:5(5Z,8Z,11Z,14Z,17Z)/18:3(6Z,9Z,12Z))  (cytosol)
   Genes: PHATRDRAFT_49702

557. Phospholipid: diacylglycerol acyltransferase (16:0/20:5(5Z,8Z,11Z,14Z,17Z)/18:3(6Z,9Z,12Z)) (PLDAGAT_PALM_EPA_GLNA_PE_16_c)
   1,2-Diacyl-sn-glycerol(16:0/20:5(5Z,8Z,11Z,14Z,17Z)) + Phosphatidylethanolamine(22:6(4Z,7Z,10Z,13Z,16Z,19Z)/18:3(6Z,9Z,12Z)) → 1-22:6(4Z,7Z,10Z,13Z,16Z,19Z)-2-lysophosphatidylethanolamine + Triacylglycerol (16:0/20:5(5Z,8Z,11Z,14Z,17Z)/18:3(6Z,9Z,12Z))  (cytosol)
   Genes: PHATRDRAFT_49702

558. Phospholipid: diacylglycerol acyltransferase (16:1(9Z)/16:1(9Z)/18:3(6Z,9Z,12Z)) (PLDAGAT_HDE_HDE_GLNA_PC_1_c)
   1,2-Diacyl-sn-glycerol (dihexadec-9-enoyl, n-C16:1) + Phosphatidylcholine(14:0/18:3(6Z,9Z,12Z)) → 1-14:0-2-lysophosphatidylcholine + Triacylglycerol (16:1(9Z)/16:1(9Z)/18:3(6Z,9Z,12Z))  (cytosol)
   Genes: PHATRDRAFT_49702

559. Phospholipid: diacylglycerol acyltransferase (16:1(9Z)/16:1(9Z)/18:3(6Z,9Z,12Z)) (PLDAGAT_HDE_HDE_GLNA_PC_2_c)
   1,2-Diacyl-sn-glycerol (dihexadec-9-enoyl, n-C16:1) + Phosphatidylcholine(16:0/18:3(6Z,9Z,12Z)) → 1-16:0-2-lysophosphatidylcholine + Triacylglycerol (16:1(9Z)/16:1(9Z)/18:3(6Z,9Z,12Z))  (cytosol)
   Genes: PHATRDRAFT_49702

560. Phospholipid: diacylglycerol acyltransferase (16:1(9Z)/16:1(9Z)/18:3(6Z,9Z,12Z)) (PLDAGAT_HDE_HDE_GLNA_PC_3_c)
   1,2-Diacyl-sn-glycerol (dihexadec-9-enoyl, n-C16:1) + Phosphatidylcholine(16:1(9Z)/18:3(6Z,9Z,12Z)) → 1-16:1(9Z)-2-lysophosphatidylcholine + Triacylglycerol (16:1(9Z)/16:1(9Z)/18:3(6Z,9Z,12Z))  (cytosol)
   Genes: PHATRDRAFT_49702

561. Phospholipid: diacylglycerol acyltransferase (16:1(9Z)/16:1(9Z)/18:3(6Z,9Z,12Z)) (PLDAGAT_HDE_HDE_GLNA_PC_4_c)
   1,2-Diacyl-sn-glycerol (dihexadec-9-enoyl, n-C16:1) + Phosphatidylcholine(18:0/18:3(6Z,9Z,12Z)) → 1-18:0-2-lysophosphatidylcholine + Triacylglycerol (16:1(9Z)/16:1(9Z)/18:3(6Z,9Z,12Z))  (cytosol)
   Genes: PHATRDRAFT_49702

562. Phospholipid: diacylglycerol acyltransferase (16:1(9Z)/16:1(9Z)/18:3(6Z,9Z,12Z)) (PLDAGAT_HDE_HDE_GLNA_PC_5_c)
   1,2-Diacyl-sn-glycerol (dihexadec-9-enoyl, n-C16:1) + Phosphatidylcholine(18:2(9Z,12Z)/18:3(6Z,9Z,12Z)) → 1-18:2(9Z,12Z)-2-lysophosphatidylcholine + Triacylglycerol (16:1(9Z)/16:1(9Z)/18:3(6Z,9Z,12Z))  (cytosol)
   Genes: PHATRDRAFT_49702

563. Phospholipid: diacylglycerol acyltransferase (16:1(9Z)/16:1(9Z)/18:3(6Z,9Z,12Z)) (PLDAGAT_HDE_HDE_GLNA_PC_6_c)
   1,2-Diacyl-sn-glycerol (dihexadec-9-enoyl, n-C16:1) + Phosphatidylcholine(18:1(9Z)/18:3(6Z,9Z,12Z)) → 1-18:1(9Z)-2-lysophosphatidylcholine + Triacylglycerol (16:1(9Z)/16:1(9Z)/18:3(6Z,9Z,12Z))  (cytosol)
   Genes: PHATRDRAFT_49702

564. Phospholipid: diacylglycerol acyltransferase (16:1(9Z)/16:1(9Z)/18:3(6Z,9Z,12Z)) (PLDAGAT_HDE_HDE_GLNA_PC_7_c)
   1,2-Diacyl-sn-glycerol (dihexadec-9-enoyl, n-C16:1) + Phosphatidylcholine(20:5(5Z,8Z,11Z,14Z,17Z)/18:3(6Z,9Z,12Z)) → 1-20:5(5Z,8Z,11Z,14Z,17Z)-2-lysophosphatidylcholine + Triacylglycerol (16:1(9Z)/16:1(9Z)/18:3(6Z,9Z,12Z))  (cytosol)
   Genes: PHATRDRAFT_49702

565. Phospholipid: diacylglycerol acyltransferase (16:1(9Z)/16:1(9Z)/18:3(6Z,9Z,12Z)) (PLDAGAT_HDE_HDE_GLNA_PC_8_c)
   1,2-Diacyl-sn-glycerol (dihexadec-9-enoyl, n-C16:1) + Phosphatidylcholine(22:6(4Z,7Z,10Z,13Z,16Z,19Z)/18:3(6Z,9Z,12Z)) → 1-22:6(4Z,7Z,10Z,13Z,16Z,19Z)-2-lysophosphatidylcholine + Triacylglycerol (16:1(9Z)/16:1(9Z)/18:3(6Z,9Z,12Z))  (cytosol)
   Genes: PHATRDRAFT_49702

566. Phospholipid: diacylglycerol acyltransferase (16:1(9Z)/16:1(9Z)/18:3(6Z,9Z,12Z)) (PLDAGAT_HDE_HDE_GLNA_PE_9_c)
   1,2-Diacyl-sn-glycerol (dihexadec-9-enoyl, n-C16:1) + Phosphatidylethanolamine(14:0/18:3(6Z,9Z,12Z)) → 1-Acyl-sn-glycero-3-phosphoethanolamine (n-C14:0) + Triacylglycerol (16:1(9Z)/16:1(9Z)/18:3(6Z,9Z,12Z))  (cytosol)
   Genes: PHATRDRAFT_49702

567. Phospholipid: diacylglycerol acyltransferase (16:1(9Z)/16:1(9Z)/18:3(6Z,9Z,12Z)) (PLDAGAT_HDE_HDE_GLNA_PE_10_c)
   1,2-Diacyl-sn-glycerol (dihexadec-9-enoyl, n-C16:1) + Phosphatidylethanolamine(16:0/18:3(6Z,9Z,12Z)) → 1-Acyl-sn-glycero-3-phosphoethanolamine (n-C16:0) + Triacylglycerol (16:1(9Z)/16:1(9Z)/18:3(6Z,9Z,12Z))  (cytosol)
   Genes: PHATRDRAFT_49702

568. Phospholipid: diacylglycerol acyltransferase (16:1(9Z)/16:1(9Z)/18:3(6Z,9Z,12Z)) (PLDAGAT_HDE_HDE_GLNA_PE_11_c)
   1,2-Diacyl-sn-glycerol (dihexadec-9-enoyl, n-C16:1) + Phosphatidylethanolamine(16:1(9Z)/18:3(6Z,9Z,12Z)) → 1-Acyl-sn-glycero-3-phosphoethanolamine (n-C16:1) + Triacylglycerol (16:1(9Z)/16:1(9Z)/18:3(6Z,9Z,12Z))  (cytosol)
   Genes: PHATRDRAFT_49702

569. Phospholipid: diacylglycerol acyltransferase (16:1(9Z)/16:1(9Z)/18:3(6Z,9Z,12Z)) (PLDAGAT_HDE_HDE_GLNA_PE_12_c)
   1,2-Diacyl-sn-glycerol (dihexadec-9-enoyl, n-C16:1) + Phosphatidylethanolamine(18:0/18:3(6Z,9Z,12Z)) → 1-Acyl-sn-glycero-3-phosphoethanolamine (n-C18:0) + Triacylglycerol (16:1(9Z)/16:1(9Z)/18:3(6Z,9Z,12Z))  (cytosol)
   Genes: PHATRDRAFT_49702

570. Phospholipid: diacylglycerol acyltransferase (16:1(9Z)/16:1(9Z)/18:3(6Z,9Z,12Z)) (PLDAGAT_HDE_HDE_GLNA_PE_13_c)
   1,2-Diacyl-sn-glycerol (dihexadec-9-enoyl, n-C16:1) + Phosphatidylethanolamine(18:2(9Z,12Z)/18:3(6Z,9Z,12Z)) → 1-18:2(9Z,12Z)-2-lysophosphatidylethanolamine + Triacylglycerol (16:1(9Z)/16:1(9Z)/18:3(6Z,9Z,12Z))  (cytosol)
   Genes: PHATRDRAFT_49702

571. Phospholipid: diacylglycerol acyltransferase (16:1(9Z)/16:1(9Z)/18:3(6Z,9Z,12Z)) (PLDAGAT_HDE_HDE_GLNA_PE_14_c)
   1,2-Diacyl-sn-glycerol (dihexadec-9-enoyl, n-C16:1) + Phosphatidylethanolamine(18:1(9Z)/18:3(6Z,9Z,12Z)) → 1-Acyl-sn-glycero-3-phosphoethanolamine (n-C18:1) + Triacylglycerol (16:1(9Z)/16:1(9Z)/18:3(6Z,9Z,12Z))  (cytosol)
   Genes: PHATRDRAFT_49702

572. Phospholipid: diacylglycerol acyltransferase (16:1(9Z)/16:1(9Z)/18:3(6Z,9Z,12Z)) (PLDAGAT_HDE_HDE_GLNA_PE_15_c)
   1,2-Diacyl-sn-glycerol (dihexadec-9-enoyl, n-C16:1) + Phosphatidylethanolamine(20:5(5Z,8Z,11Z,14Z,17Z)/18:3(6Z,9Z,12Z)) → 1-20:5(5Z,8Z,11Z,14Z,17Z)-2-lysophosphatidylethanolamine + Triacylglycerol (16:1(9Z)/16:1(9Z)/18:3(6Z,9Z,12Z))  (cytosol)
   Genes: PHATRDRAFT_49702